De Novo Triacylglycerol Biosynthesis TG(a-25:0/19:0/14:0) (SMP0038970, PW039874)

Organism: Homo sapiens
Category: Metabolic

Summary:
A triglyceride (TG, triacylglycerol, TAG, or triacylglyceride) is an ester derived from glycerol and three fatty acids. Triglycerides are the main constituents of body fat in humans and other animals, as well as vegetable fat. They are also present in the blood to enable the bidirectional transference of adipose fat and blood glucose from the liver, and are a major component of human skin oils. (Wikipedia) De novo biosynthesis of triglycerides is also known as the phosphatidic acid pathway, and it is mainly associated with the liver and adipose tissue. All membrane-localized enzymes are coloured dark green in the image. First, dihydroxyacetone phosphate (or glycerone phosphate) from glycolysis is used by the cytosolic enzyme glycerol-3-phosphate dehydrogenase [NAD(+)] to synthesize sn-glycerol 3-phosphate. Second, the mitochondrial outer membrane enzyme glycerol-3-phosphate acyltransferase esterifies an acyl-group to the sn-1 position of sn-glycerol 3-phosphate to form 1-acyl-sn-glycerol 3-phosphate (lysophosphatidic acid or LPA). The next three steps are localized to the endoplasmic reticulum membrane. The enzyme 1-acyl-sn-glycerol-3-phosphate acyltransferase converts LPA into phosphatidic acid (1,2-diacyl-sn-glycerol 3-phosphate) by esterifying an acyl-group to the sn-2 position of the glycerol backbone. Next, magnesium-dependent phosphatidate phosphatase catalyzes the conversion of phosphatidic acid into diacylglycerol. Last, the enzyme diacylglycerol O-acyltransferase synthesizes triacylglycerol from diacylglycerol and a fatty acyl-CoA.

Proteins:
Glycerol-3-phosphate acyltransferase 1, mitochondrial (GPAM, Q9HCL2); Glycerol-3-phosphate dehydrogenase [NAD(+)], cytoplasmic (GPD1, P21695); 1-acyl-sn-glycerol-3-phosphate acyltransferase alpha (AGPAT1, Q99943); Diacylglycerol O-acyltransferase 1 (DGAT1, O75907); Phosphatidate phosphatase LPIN1 (LPIN1, Q14693)

Metabolites:
Anteisopentacosanoyl-CoA; Coenzyme A; DG(a-25:0/19:0/0:0); Dihydroxyacetone phosphate; Glycerol 3-phosphate; Hydrogen Ion; LPA(a-25:0/0:0); NAD; NADH; Nonadecanoyl-CoA; PA(a-25:0/19:0); Phosphate; TG(a-25:0/19:0/14:0); Tetradecanoyl-CoA; Water

Reactions and transport:
1. NADH + Dihydroxyacetone phosphate + Hydrogen Ion => NAD + Glycerol 3-phosphate; catalysed by Glycerol-3-phosphate dehydrogenase [NAD(+)], cytoplasmic (GPD1)
2. Anteisopentacosanoyl-CoA + Glycerol 3-phosphate => Coenzyme A + LPA(a-25:0/0:0); catalysed by Glycerol-3-phosphate acyltransferase 1, mitochondrial (GPAM)
3. LPA(a-25:0/0:0) + Nonadecanoyl-CoA => Coenzyme A + PA(a-25:0/19:0); catalysed by 1-acyl-sn-glycerol-3-phosphate acyltransferase alpha (AGPAT1)
4. Water + PA(a-25:0/19:0) => DG(a-25:0/19:0/0:0) + Phosphate; catalysed by Phosphatidate phosphatase LPIN1 (LPIN1)
5. DG(a-25:0/19:0/0:0) + Tetradecanoyl-CoA => Coenzyme A + TG(a-25:0/19:0/14:0); catalysed by Diacylglycerol O-acyltransferase 1 (DGAT1)

Linked pathways:
Glycolysis via Dihydroxyacetone phosphate

References:
PMID 18238778, PMID 21873652, PMID 16214399, PMID 8944226, PMID 24549054, PMID 7772607, PMID 14702039, PMID 17974005